hydrogen to fumarate electron transfer in an organism or community that the file does not name
Subsystem of GCA_051201525.1 (dienerlab/2026_strain_course), a genome-scale metabolic model of an organism or community that the file does not name. It holds 7 reactions.

1. fumarate reductase, EC 1.3.5.1
   Fumarate + Menaquinol 8 => Succinate + Menaquinone 8  (cytosol)

2. fumarate reductase complex (i.e. FRD, involved in anaerobic respiration, repressed in aerobic respiration), EC 1.3.5.1
   Succinate + Ubiquinone-8 => Fumarate + Ubiquinol-8  (cytosol)

3. fumarate reductase, EC 1.3.5.1
   Fumarate + 2-Demethylmenaquinol 8 => Succinate + 2-Demethylmenaquinone 8  (cytosol)

4. Succinic dehydrogenase, EC 1.3.5.1
   Succinate + Ubiquinone-6 => Fumarate + Ubiquinol-6  (cytosol)

5. fumarate reductase, EC 1.3.5.1
   Fumarate + Menaquinol6 => Succinate + Menaquinone6  (cytosol)

6. succinate dehydrogenase (menaquinol 7:0 proton), EC 1.3.5.1
   Fumarate [cytosol] + mql7 [extracellular space] <=> Succinate [cytosol] + Menaquinone 7 [extracellular space]

7. succinate dehydrogenase (methylmenaquinol 7: 0proton), EC 1.3.5.1
   Fumarate [cytosol] + methymenaquinol 7 [extracellular space] => Succinate [cytosol] + methylmenaquinone 7 [extracellular space]